SGB_006 (petemeng/metagenomics-best-practices): ppGpp biosynthesis
Organism: an organism or community that the file does not name
16 reactions and 7 genes.

- ATP + 2'-Deoxy-5-hydroxymethylcytidine-5'-diphosphate <-> ADP + 2'-Deoxy-5-hydroxymethylcytidine-5'-triphosphate in the cytosol. ATP:2'-deoxy-5-hydroxymethylcytidine-5'-diphosphate phosphotransferase (EC 2.7.4.6), encoded by SGB_006__k141_16279_6 or SGB_006__k141_38173_3. KEGG R00139; MetaNetX MNXR106405.
- ATP + UDP <-> ADP + UTP in the cytosol. ATP:UDP phosphotransferase (EC 2.7.4.6), encoded by SGB_006__k141_16279_6 or SGB_006__k141_38173_3. KEGG R00156; MetaNetX MNXR101935.
- ATP + GDP <-> ADP + GTP in the cytosol. ATP:GDP phosphotransferase (EC 2.7.4.6), encoded by SGB_006__k141_16279_6 or SGB_006__k141_38173_3. KEGG R00330; MetaNetX MNXR96119.
- ATP + NDP <-> ADP + NTP in the cytosol. ATP:nucleoside-diphosphate phosphotransferase (EC 2.7.4.6), encoded by SGB_006__k141_16279_6 or SGB_006__k141_38173_3. KEGG R00331; MetaNetX MNXR106478.
- ATP + GTP -> 2 H+ + AMP + Guanosine 5'-triphosphate,3'-diphosphate in the cytosol. ATP:GTP 3'-diphosphotransferase (EC 2.7.6.5), encoded by SGB_006__k141_16017_2 or SGB_006__k141_45418_11. KEGG R00429; MetaNetX MNXR100457.
- H2O + Guanosine 5'-triphosphate,3'-diphosphate -> Phosphate + H+ + Guanosine 3',5'-bis(diphosphate) in the cytosol. Guanosine 3'-diphosphate 5'-triphosphate 5'-phosphohydrolase (EC 3.6.1.11), encoded by SGB_006__k141_26578_5 or SGB_006__k141_33055_8 or SGB_006__k141_3735_13. KEGG R03409; MetaNetX MNXR100099.
- H2O + Guanosine 3',5'-bis(diphosphate) -> PPi + GDP in the cytosol. guanosine-3',5'-bis(diphosphate) 3'-diphosphohydrolase (EC 3.1.7.2), encoded by SGB_006__k141_16017_2 or SGB_006__k141_45418_11. KEGG R00336; MetaNetX MNXR103109.
- ATP + CDP <-> ADP + CTP in the cytosol. ATP:CDP phosphotransferase (EC 2.7.4.6), encoded by SGB_006__k141_16279_6 or SGB_006__k141_38173_3. KEGG R00570; MetaNetX MNXR101936.
- ATP + IDP <-> ADP + ITP in the cytosol. ATP:IDP phosphotransferase (EC 2.7.4.6), encoded by SGB_006__k141_16279_6 or SGB_006__k141_38173_3. KEGG R00722; MetaNetX MNXR101941.
- ATP + dADP <-> ADP + dATP in the cytosol. ATP:dADP phosphotransferase (EC 2.7.4.6), encoded by SGB_006__k141_16279_6 or SGB_006__k141_38173_3. KEGG R01137; MetaNetX MNXR101940.
- ATP + dGDP <-> ADP + dGTP in the cytosol. ATP:dGDP phosphotransferase (EC 2.7.4.6), encoded by SGB_006__k141_16279_6 or SGB_006__k141_38173_3. KEGG R01857; MetaNetX MNXR96118.
- ATP + dTDP <-> ADP + TTP in the cytosol. ATP:dTDP phosphotransferase (EC 2.7.4.6), encoded by SGB_006__k141_16279_6 or SGB_006__k141_38173_3. KEGG R02093; MetaNetX MNXR101937.
- ATP + dCDP <-> ADP + dCTP in the cytosol. ATP:dCDP phosphotransferase (EC 2.7.4.6), encoded by SGB_006__k141_16279_6 or SGB_006__k141_38173_3. KEGG R02326; MetaNetX MNXR101939.
- ATP + dUDP <-> ADP + dUTP in the cytosol. ATP:dUDP phosphotransferase (EC 2.7.4.6), encoded by SGB_006__k141_16279_6 or SGB_006__k141_38173_3. KEGG R02331; MetaNetX MNXR101938.
- ATP + dIDP <-> ADP + dITP in the cytosol. ATP:dIDP phosphotransferase (EC 2.7.4.6), encoded by SGB_006__k141_16279_6 or SGB_006__k141_38173_3. KEGG R03530; MetaNetX MNXR101934.
- ATP + GDP -> 2 H+ + AMP + Guanosine 3',5'-bis(diphosphate) in the cytosol. GDP diphosphokinase (EC 2.7.6.5), encoded by SGB_006__k141_16017_2 or SGB_006__k141_45418_11. MetaNetX MNXR100088.